Phenylalanine metabolism in Escherichia coli EC1737
Subsystem of AGORA2 Escherichia coli EC1737, a genome-scale metabolic model of Escherichia coli EC1737, version 2.01. It holds 33 reactions and 37 genes.

- 3-hydroxycinnamic acid + proton + Nicotinamide adenine dinucleotide - reduced + O2 -> 2,3-dihydroxicinnamic acid + Water + Nicotinamide adenine dinucleotide in the cytosol. 3-hydroxycinnamate hydroxylase (EC 1.14.13.-), encoded by BD82_RS01970.
- 2,3-dihydroxicinnamic acid + O2 -> proton + 2-hydroxy-6-ketononatrienedioate in the cytosol. 2,3-dihydroxycinnamate 1,2-dioxygenase (EC 1.13.11.16), encoded by BD82_RS01975.
- Water + 2-hydroxy-6-ketononatrienedioate -> Fumarate + proton + 2-Oxopent-4-enoate in the cytosol. 2-hydroxy-6-ketononotrienedioate hydrolase (EC 3.7.1.14), encoded by BD82_RS01980.
- Water + 2-Oxopent-4-enoate -> 4-Hydroxy-2-oxopentanoate in the cytosol. 2-oxopent-4-enoate hydratase (EC 4.2.1.80), encoded by WP_000160723.1 or BD82_RS01985.
- 4-Hydroxy-2-oxopentanoate -> Acetaldehyde + Pyruvate in the cytosol. 4-hydroxy-2-oxopentanoate aldolase (EC 4.1.3.39), encoded by (BD82_RS01995 or WP_001013525.1) or (BD82_RS01995 or WP_001013525.1).
- 3-(3-hydroxy-phenyl)propionate + proton + Nicotinamide adenine dinucleotide - reduced + O2 -> 3-(2,3-Dihydroxyphenyl)propanoate + Water + Nicotinamide adenine dinucleotide in the cytosol. 3-(3-hydroxy-phenyl)propionate hydroxylase (EC 1.14.13.-), encoded by BD82_RS01970.
- 3-(2,3-Dihydroxyphenyl)propanoate + O2 -> proton + 2-Hydroxy-6-oxonona-2,4-diene-1,9-dioate in the cytosol. 2,3-dihydroxypheylpropionate 1,2-dioxygenase (EC 1.13.11.16), encoded by BD82_RS01975.
- Water + 2-Hydroxy-6-oxonona-2,4-diene-1,9-dioate -> proton + 2-Oxopent-4-enoate + Succinate in the cytosol. 2-hydroxy-6-ketonona-2,4-dienedioic acid hydrolase (EC 3.7.1.-), encoded by BD82_RS01980.
- D-Erythrose 4-phosphate + Water + Phosphoenolpyruvate -> 2-Dehydro-3-deoxy-D-arabino-heptonate 7-phosphate + hydrogenphosphate in the cytosol. 3-deoxy-D-arabino-heptulosonate 7-phosphate synthetase (EC 4.1.2.15), encoded by (BD82_RS04035 or BD82_RS17475 or BD82_RS11790) and unknown genes.
- 2-Dehydro-3-deoxy-D-arabino-heptonate 7-phosphate -> 3-Dehydroquinate + hydrogenphosphate in the cytosol. 3-dehydroquinate synthase (EC 4.2.3.4), encoded by BD82_RS21480 or WP_000439863.1.
- 3-Dehydroquinate -> 3-Dehydroshikimate + Water in the cytosol. 3-dehydroquinate dehydratase, irreversible (EC 4.2.1.10), encoded by BD82_RS11725.
- 3-Dehydroshikimate + proton + Nicotinamide adenine dinucleotide phosphate - reduced <-> Nicotinamide adenine dinucleotide phosphate + Shikimate in the cytosol. shikimate dehydrogenase (EC 1.1.1.25), encoded by BD82_RS21025 or BD82_RS11720 or WP_000451254.1 or WP_000383479.1.
- Nicotinamide adenine dinucleotide + Shikimate <-> 3-Dehydroshikimate + proton + Nicotinamide adenine dinucleotide - reduced in the cytosol. shikimate:NAD+ 3-oxidoreductase, encoded by WP_000383479.1.
- ATP + Shikimate -> ADP + proton + Shikimate 5-phosphate in the cytosol. shikimate kinase (EC 2.7.1.71), encoded by 1005539.3.4066_1.peg or 1005539.3.423_3.peg.
- Phosphoenolpyruvate + Shikimate 5-phosphate <-> 5-O-(1-Carboxyvinyl)-3-phosphoshikimate + hydrogenphosphate in the cytosol. 3-phosphoshikimate 1-carboxyvinyltransferase (EC 2.5.1.19), encoded by 1005539.3.1000_6.peg.
- 5-O-(1-Carboxyvinyl)-3-phosphoshikimate -> chorismate + hydrogenphosphate in the cytosol. chorismate synthase (EC 4.2.3.5), encoded by 1005539.3.2977.peg.
- chorismate -> Prephenate in the cytosol. chorismate mutase (EC 5.4.99.5), encoded by 1005539.3.3277_10_13.peg or 1005539.3.3278_10_23.peg.
- L-Arogenate + 2-Oxoglutarate <-> L-glutamate + Prephenate in the cytosol. L-arogenate aminotransferase, encoded by WP_001303670.1 or BD82_RS20005.
- 2-Oxoglutarate + L-phenylalanine <-> L-glutamate + keto-phenylpyruvate in the cytosol. Phenylalanine Transaminase (EC 2.6.1.1, 2.6.1.42, 2.6.1.5, 2.6.1.57, 2.6.1.58, 2.6.1.9), encoded by 1005539.3.1020_16_21.peg or 1005539.3.1020_16_21.peg or 1005539.3.2577_20.peg or 1005539.3.4887_16.peg.
- L-Arogenate + Oxaloacetate <-> L-aspartate + Prephenate in the cytosol. L-arogenate:2-oxoglutarate aminotransferase (EC 2.6.1.57), encoded by 1005539.3.1020_16_21.peg or 1005539.3.1020_16_21.peg or 1005539.3.2577_20.peg or 1005539.3.4887_16.peg.
- proton + Prephenate -> Carbon dioxide + Water + keto-phenylpyruvate in the cytosol. prephenate dehydratase (EC 4.2.1.51), encoded by 1005539.3.3277_10_13.peg.
- Nicotinamide adenine dinucleotide phosphate + Quinate <-> 3-Dehydroquinate + proton + Nicotinamide adenine dinucleotide phosphate - reduced in the cytosol. L-quinate:NADP+ 3-oxidoreductase, encoded by WP_000383479.1.
- Nicotinamide adenine dinucleotide + Quinate <-> 3-Dehydroquinate + proton + Nicotinamide adenine dinucleotide - reduced in the cytosol. Quinate:NAD+ 5-oxidoreductase, encoded by WP_000383479.1.
- proton + Melilotate + Nicotinamide adenine dinucleotide - reduced + O2 -> 3-(2,3-Dihydroxyphenyl)propanoate + Water + Nicotinamide adenine dinucleotide in the cytosol. Melilotate 3-monooxygenase (EC 1.14.13.4), encoded by BD82_RS01970.
- ATP + Coenzyme A + phenylacetate -> AMP + phenylacetyl-CoA(4-) + Diphosphate in the cytosol. Phenylacetate Coenzyme A Ligase (EC 6.2.1.30), no gene assigned.
- Water + O2 + phenylacetyl-CoA(4-) -> cis-dihydrodiol derivative of phenylacetyl-CoA in the cytosol. predicted multicomponent oxygenase/reductase subunit for phenylacetic acid degradation (EC 1.14.13.149), no gene assigned.
- Coenzyme A + cis-dihydrodiol derivative of phenylacetyl-CoA + Water -> Acetyl-CoA + 3-hydroxyadipyl-CoA in the cytosol. Beta-ketoadipyl-CoA thiolase (EC 2.3.1.16), no gene assigned.
- proton + L-phenylalanine -> Carbon dioxide + 2-phenylethanamine in the cytosol. L-Phenylalanine Carboxy-Lyase (EC 4.1.1.28, 4.1.1.53), encoded by WP_001005582.1 or BD82_RS25100.
- proton + Nicotinamide adenine dinucleotide - reduced + O2 + Phenylpropanoate -> cis-3-(3-carboxyethyl)-3,5-cyclohexadiene-1,2-diol + Nicotinamide adenine dinucleotide in the cytosol. Phenylpropanoate Dioxygenase (EC 1.14.12.19), encoded by BD82_RS17160 or BD82_RS17165 or (BD82_RS17170 and BD82_RS17180).
- cis-3-(3-carboxyethyl)-3,5-cyclohexadiene-1,2-diol + Nicotinamide adenine dinucleotide -> 3-(2,3-Dihydroxyphenyl)propanoate + proton + Nicotinamide adenine dinucleotide - reduced in the cytosol. 2,3-dihydroxyphenylpropionate dehydrogenase (EC 1.3.1.87), encoded by BD82_RS17175.
- L-phenylalanine <-> trans-Cinnamate + Ammonium in the cytosol. L-Phenylalanine ammonia-lyase, encoded by BD82_RS28880 or WP_001301840.1.
- trans-Cinnamate + proton + Nicotinamide adenine dinucleotide - reduced + O2 -> cis-3-(3-carboxyethenyl)-3,5-cyclohexadiene-1,2-diol + Nicotinamide adenine dinucleotide in the cytosol. Cinnamate dioxygenase (EC 1.14.12.19, 1.14.12.-), encoded by BD82_RS17160 or BD82_RS17165.
- cis-3-(3-carboxyethenyl)-3,5-cyclohexadiene-1,2-diol + Nicotinamide adenine dinucleotide -> 2,3-dihydroxicinnamic acid + proton + Nicotinamide adenine dinucleotide - reduced in the cytosol. 2,3-dihydroxycinnamate dehydrogenase (EC 1.3.1.87), encoded by BD82_RS17175.